Cardiolipin Biosynthesis CL(i-12:0/i-15:0/i-22:0/i-24:0) (SMP0052336, PW053244)

Organism: Homo sapiens
Category: Disease

Reactions:
1. NADH + Dihydroxyacetone phosphate + Hydrogen Ion => NAD + Glycerol 3-phosphate; catalysed by Glycerol-3-phosphate dehydrogenase [NAD(+)], cytoplasmic (GPD1)
2. Isododecanoyl-CoA + Glycerol 3-phosphate => Coenzyme A + LPA(i-12:0/0:0); catalysed by Glycerol-3-phosphate acyltransferase 1, mitochondrial (GPAM)
3. LPA(i-12:0/0:0) + Isopentadecanoyl-CoA => Coenzyme A + PA(i-12:0/i-15:0); catalysed by 1-acyl-sn-glycerol-3-phosphate acyltransferase epsilon (AGPAT5)
4. Cytidine triphosphate + PA(i-12:0/i-15:0) => Pyrophosphate + CDP-DG(i-12:0/i-15:0); catalysed by Phosphatidate cytidylyltransferase 2 (CDS2); EC 2.7.7.41
5. Glycerol 3-phosphate + CDP-DG(i-12:0/i-15:0) => PGP(i-12:0/i-15:0) + Cytidine monophosphate; catalysed by CDP-diacylglycerol--glycerol-3-phosphate 3-phosphatidyltransferase, mitochondrial (PGS1); EC 2.7.8.5
6. PGP(i-12:0/i-15:0) + Water => PG(i-12:0/i-15:0) + Phosphate; catalysed by Phosphatidylglycerophosphatase and protein-tyrosine phosphatase 1 (PTPMT1)
7. PG(i-12:0/i-15:0) + CDP-DG(i-22:0/i-24:0) => CL(i-12:0/i-15:0/i-22:0/i-24:0) + Cytidine monophosphate; catalysed by Cardiolipin synthase (CRLS1)

Linked pathways:
Glycolysis via Dihydroxyacetone phosphate

Proteins:
Phosphatidate cytidylyltransferase 2 (CDS2, O95674); Cardiolipin synthase (CRLS1, Q9UJA2); CDP-diacylglycerol--glycerol-3-phosphate 3-phosphatidyltransferase, mitochondrial (PGS1, Q32NB8); Glycerol-3-phosphate acyltransferase 1, mitochondrial (GPAM, Q9HCL2); Glycerol-3-phosphate dehydrogenase [NAD(+)], cytoplasmic (GPD1, P21695); Phosphatidylglycerophosphatase and protein-tyrosine phosphatase 1 (PTPMT1, Q8WUK0); 1-acyl-sn-glycerol-3-phosphate acyltransferase epsilon (AGPAT5, Q9NUQ2)

Metabolites:
CDP-DG(i-12:0/i-15:0); CDP-DG(i-22:0/i-24:0); CL(i-12:0/i-15:0/i-22:0/i-24:0); Coenzyme A; Cytidine monophosphate; Cytidine triphosphate; Dihydroxyacetone phosphate; Glycerol 3-phosphate; Hydrogen Ion; Isododecanoyl-CoA; Isopentadecanoyl-CoA; LPA(i-12:0/0:0); NAD; NADH; PA(i-12:0/i-15:0); PG(i-12:0/i-15:0); PGP(i-12:0/i-15:0); Phosphate; Pyrophosphate; Water

Description:
Cardiolipin (CL) is an important component of the inner mitochondrial membrane where it constitutes about 20% of the total lipid composition. It is essential for the optimal function of numerous enzymes that are involved in mitochondrial energy metabolism. (Wikipedia) Cardiolipin biosynthesis occurs mainly in the mitochondria, but there also exists an alternative synthesis route for CDP-diacylglycerol that takes place in the endoplasmic reticulum. This second route may supplement this pathway. All membrane-localized enzymes are coloured dark green in the image. First, dihydroxyacetone phosphate (or glycerone phosphate) from glycolysis is used by the cytosolic enzyme glycerol-3-phosphate dehydrogenase [NAD(+)] to synthesize sn-glycerol 3-phosphate. Second, the mitochondrial outer membrane enzyme glycerol-3-phosphate acyltransferase esterifies an acyl-group to the sn-1 position of sn-glycerol 3-phosphate to form 1-acyl-sn-glycerol 3-phosphate (lysophosphatidic acid or LPA). Third, the enzyme 1-acyl-sn-glycerol-3-phosphate acyltransferase converts LPA into phosphatidic acid (PA or 1,2-diacyl-sn-glycerol 3-phosphate) by esterifying an acyl-group to the sn-2 position of the glycerol backbone. PA is then transferred to the inner mitochondrial membrane to continue cardiolipin synthesis. Fourth, magnesium-dependent phosphatidate cytidylyltransferase catalyzes the conversion of PA into CDP-diacylglycerol. Fifth, CDP-diacylglycerol--glycerol-3-phosphate 3-phosphatidyltransferase synthesizes phosphatidylglycerophosphate (PGP). Sixth, phosphatidylglycerophosphatase and protein-tyrosine phosphatase dephosphorylates PGP to form phosphatidylglycerol (PG). Last, cardiolipin synthase catalyzes the synthesis of cardiolipin by transferring a phosphatidyl group from a second CDP-diacylglycerol to PG. It requires a divalent metal cation cofactor. Newly synthesized cardiolipins undergo remodeling, a process carried out by the enzyme tafazzin. A mutated tafazzin gene disrupts this post-synthetic remodeling and causes Barth syndrome (BTHS), an X-linked human disease (PMID: 16973164). BTHS patients seem to lack acyl specificity and consequently, many potential cardiolipin species can exist (PMID: 16226238).

References:
PMID 16678169, PMID 21173190, PMID 22409430, PMID 18238778, PMID 16460752, PMID 24549054, PMID 7772607, PMID 14702039, PMID 17974005